Pentose phosphate pathway in Gynuella sunshinyii YC6258
Subsystem of KBase model GCF_000940805.1, a genome-scale metabolic model of Gynuella sunshinyii YC6258. It holds 17 reactions and 17 genes.
The model file names no subsystems; reactions are grouped by the subsystem or pathway that their identifiers have in BiGG, VMH, KEGG or MetaCyc, so a group may be only a fragment of its pathway.

1. ATP:D-ribose 5-phosphotransferase, EC 2.7.1.15
   ATP + D-Ribose <-> ADP + H+ + ribose-5-phosphate  (cytosol)
   Genes: YC6258_RS13530

2. D-ribose-5-phosphate aldose-ketose-isomerase, EC 5.3.1.6
   ribose-5-phosphate <-> D-Ribulose5-phosphate  (cytosol)
   Genes: YC6258_RS10205

3. D-Ribulose-5-phosphate 3-epimerase, EC 5.1.3.1
   D-Ribulose5-phosphate <-> D-Xylulose5-phosphate  (cytosol)
   Genes: YC6258_RS09800

4. Sedoheptulose-7-phosphate:D-glyceraldehyde-3-phosphate glycolaldehyde transferase, EC 2.2.1.1
   Glyceraldehyde3-phosphate + Sedoheptulose7-phosphate <-> ribose-5-phosphate + D-Xylulose5-phosphate  (cytosol)
   Genes: YC6258_RS02190

5. ATP:D-ribose-5-phosphate diphosphotransferase, EC 2.7.6.1
   ATP + ribose-5-phosphate <-> AMP + H+ + PRPP  (cytosol)
   Genes: YC6258_RS05340 and YC6258_RS19600

6. D-Ribose 1,5-phosphomutase, EC 5.4.2.2, 5.4.2.7
   Ribose 1-phosphate <-> ribose-5-phosphate  (cytosol)
   Genes: YC6258_RS04365

7. ATP:2-dehydro-3-deoxy-D-gluconate 6-phosphotransferase, EC 2.7.1.178, 2.7.1.45
   ATP + 2-keto-3-deoxygluconate <-> ADP + H+ + 2-Keto-3-deoxy-6-phosphogluconate  (cytosol)
   Genes: YC6258_RS05105

8. 2-dehydro-3-deoxy-D-gluconate-6-phosphate D-glyceraldehyde-3-phosphate-lyase, EC 4.1.2.-, 4.1.2.14
   2-Keto-3-deoxy-6-phosphogluconate <-> Pyruvate + Glyceraldehyde3-phosphate  (cytosol)
   Genes: YC6258_RS05110 and YC6258_RS13070

9. sedoheptulose-7-phosphate:D-glyceraldehyde-3-phosphate glyceronetransferase, EC 2.2.1.2
   Glyceraldehyde3-phosphate + Sedoheptulose7-phosphate <-> D-fructose-6-phosphate + D-Erythrose4-phosphate  (cytosol)
   Genes: YC6258_RS15100

10. 2-deoxy-D-ribose-5-phosphate acetaldehyde-lyase (D-glyceraldehyde-3-phosphate-forming), EC 4.1.2.4
   deoxyribose-5-phosphate <-> Acetaldehyde + Glyceraldehyde3-phosphate  (cytosol)
   Genes: YC6258_RS04355

11. 2-Deoxy-D-ribose 1-phosphate 1,5-phosphomutase, EC 5.4.2.7
   deoxyribose-1-phosphate <-> deoxyribose-5-phosphate  (cytosol)
   Genes: YC6258_RS04365

12. Deoxyribokinase, EC 2.7.1.15
   ADP + H+ + deoxyribose-5-phosphate <-> ATP + Thyminose  (cytosol)
   Genes: YC6258_RS13530

13. ATP:D-Gluconate 6-phosphotransferase, EC 2.7.1.12
   ATP + GLCN <-> ADP + H+ + 6-Phospho-D-gluconate  (cytosol)
   Genes: YC6258_RS25775

14. 6-Phospho-D-gluconate hydro-lyase(2-dehydro-3-deoxy-6-phospho-D-gluconate-forming), EC 4.2.1.12
   6-Phospho-D-gluconate -> H2O + 2-Keto-3-deoxy-6-phosphogluconate  (cytosol)
   Genes: YC6258_RS13060

15. 6-Phospho-D-gluconate:NADP+ 2-oxidoreductase (decarboxylating), EC 1.1.1.351, 1.1.1.44
   NADP + 6-Phospho-D-gluconate -> NADPH + CO2 + D-Ribulose5-phosphate  (cytosol)
   Genes: YC6258_RS21100

16. beta-D-Glucose-6-phosphate:NADP+ 1-oxoreductase, EC 1.1.1.49
   NADP + beta-D-Glucose 6-phosphate <-> NADPH + H+ + 6-phospho-D-glucono-1-5-lactone  (cytosol)
   Genes: YC6258_RS13050

17. 6-Phospho-D-glucono-1,5-lactone lactonohydrolase, EC 3.1.1.31
   H2O + 6-phospho-D-glucono-1-5-lactone -> H+ + 6-Phospho-D-gluconate  (cytosol)
   Genes: YC6258_RS13055

Genes: YC6258_RS05110, YC6258_RS13070, YC6258_RS10205, YC6258_RS13530, YC6258_RS13060, YC6258_RS05105, YC6258_RS09800, YC6258_RS13055, YC6258_RS15100, YC6258_RS04365, YC6258_RS04355, YC6258_RS05340, YC6258_RS19600, YC6258_RS21100, YC6258_RS02190, YC6258_RS25775, YC6258_RS13050